Pathway: Biosynthesis of secondary metabolites - Spirosoma sp. KCTC 42546 (part 1 of 3)
KEGG pathway spik01110
Organism: Spirosoma sp. KCTC 42546 (Prokaryotes > Bacteria > Bacteroidota > Spirosoma)
Derived from the reference map by orthology, which does not show that the pathway is active here.
Only part of this genome's gene assignments is listed here.
Class: Pathway map

## Heme biosynthesis, plants and bacteria, glutamate => heme (module M00121, complete in this genome)
Step 1: L-Glutamate <=> L-Glutamyl-tRNA(Glu). tRNA(Glu) + L-Glutamate + ATP <=> L-Glutamyl-tRNA(Glu) + Diphosphate + AMP (R05578, EC 6.1.1.17). Catalysed by glutamyl-tRNA synthetase: EXU85_32425.
Step 2: L-Glutamyl-tRNA(Glu) <=> (S)-4-Amino-5-oxopentanoate. L-Glutamyl-tRNA(Glu) + NADPH + H+ <=> (S)-4-Amino-5-oxopentanoate + tRNA(Glu) + NADP+ (R04109, EC 1.2.1.70). Catalysed by glutamyl-tRNA reductase: EXU85_07335.
Step 3: (S)-4-Amino-5-oxopentanoate <=> 5-Aminolevulinate. 5-Aminolevulinate <=> (S)-4-Amino-5-oxopentanoate (R02272, EC 5.4.3.8). Catalysed by glutamate-1-semialdehyde 2,1-aminomutase: hemL (EXU85_16085).
Step 4: 5-Aminolevulinate <=> Porphobilinogen. 2 5-Aminolevulinate <=> Porphobilinogen + 2 H2O (R00036, EC 4.2.1.24). Catalysed by porphobilinogen synthase: hemB (EXU85_32970).
Step 5: Porphobilinogen <=> Hydroxymethylbilane. 4 Porphobilinogen + H2O <=> Hydroxymethylbilane + 4 Ammonia (R00084, EC 2.5.1.61). Catalysed by hydroxymethylbilane synthase: hemC (EXU85_33300).
Step 6: Hydroxymethylbilane <=> Uroporphyrinogen III. Hydroxymethylbilane <=> Uroporphyrinogen III + H2O (R03165, EC 4.2.1.75). Catalysed by uroporphyrinogen-III synthase: EXU85_07665.
Step 7: Uroporphyrinogen III <=> Coproporphyrinogen III. Uroporphyrinogen III <=> Coproporphyrinogen III + 4 CO2 (R03197, EC 4.1.1.37). Catalysed by uroporphyrinogen decarboxylase: hemE (EXU85_04065), EXU85_21695.
Step 8: Coproporphyrinogen III <=> Protoporphyrinogen IX. Coproporphyrinogen III + Oxygen <=> Protoporphyrinogen IX + 2 CO2 + 2 H2O (R03220, EC 1.3.3.3). Catalysed by coproporphyrinogen III oxidase: hemF (EXU85_15705). Alternatively: Coproporphyrinogen III + 2 S-Adenosyl-L-methionine <=> Protoporphyrinogen IX + 2 CO2 + 2 L-Methionine + 2 5'-Deoxyadenosine (R06895, EC 1.3.98.3). Catalysed by oxygen-independent coproporphyrinogen III oxidase: hemN (EXU85_27650).
Step 9: Protoporphyrinogen IX <=> Protoporphyrin. Protoporphyrinogen IX + 3 Oxygen <=> Protoporphyrin + 3 Hydrogen peroxide (R03222, EC 1.3.3.4). Catalysed by protoporphyrinogen/coproporphyrinogen III oxidase: hemG (EXU85_32300).
Step 10: Protoporphyrin <=> Heme. Protoporphyrin + Fe2+ <=> Heme + 2 H+ (R00310, EC 4.98.1.1). Catalysed by protoporphyrin/coproporphyrin ferrochelatase: EXU85_09155.

## Valine/isoleucine biosynthesis, pyruvate => valine / 2-oxobutanoate => isoleucine (module M00019, complete in this genome)
Step 1: Pyruvate <=> (S)-2-Acetolactate. (S)-2-Acetolactate + CO2 <=> 2 Pyruvate (R00226, EC 2.2.1.6). Catalysed by acetolactate synthase I/II/III large subunit: ilvB (EXU85_03105); acetolactate synthase I/III small subunit: ilvN (EXU85_03100).
Step 2: (S)-2-Acetolactate <=> 3-Hydroxy-3-methyl-2-oxobutanoic acid (R05071, EC 1.1.1.86). Catalysed by ketol-acid reductoisomerase: ilvC (EXU85_03090).
Step 3: 3-Hydroxy-3-methyl-2-oxobutanoic acid <=> (R)-2,3-Dihydroxy-3-methylbutanoate. (R)-2,3-Dihydroxy-3-methylbutanoate + NADP+ <=> 3-Hydroxy-3-methyl-2-oxobutanoic acid + NADPH + H+ (R04440, EC 1.1.1.86). Catalysed by ketol-acid reductoisomerase: ilvC.
  Alternative to steps 2-3: (S)-2-Acetolactate => (R)-2,3-Dihydroxy-3-methylbutanoate. (R)-2,3-Dihydroxy-3-methylbutanoate + NADP+ <=> (S)-2-Acetolactate + NADPH + H+ (R04439, EC 1.1.1.86). Catalysed by ketol-acid reductoisomerase: ilvC.
Step 4: (R)-2,3-Dihydroxy-3-methylbutanoate <=> 3-Methyl-2-oxobutanoic acid. (R)-2,3-Dihydroxy-3-methylbutanoate <=> 3-Methyl-2-oxobutanoic acid + H2O (R04441, EC 4.2.1.9). Catalysed by dihydroxy-acid dehydratase: ilvD (EXU85_03120).
Step 5: 3-Methyl-2-oxobutanoic acid <=> L-Valine. L-Valine + 2-Oxoglutarate <=> 3-Methyl-2-oxobutanoic acid + L-Glutamate (R01214, EC 2.6.1.42). Catalysed by branched-chain amino acid aminotransferase: EXU85_15250.
Step 6: New starting compound: 2-Oxobutanoate <=> (S)-2-Aceto-2-hydroxybutanoate. Pyruvate + 2-Oxobutanoate <=> (S)-2-Aceto-2-hydroxybutanoate + CO2 (R08648, EC 2.2.1.6). Catalysed by acetolactate synthase I/II/III large subunit: ilvB; acetolactate synthase I/III small subunit: ilvN.
Step 7: (S)-2-Aceto-2-hydroxybutanoate <=> (R)-3-Hydroxy-3-methyl-2-oxopentanoate (R05069, EC 1.1.1.86). Catalysed by ketol-acid reductoisomerase: ilvC.
Step 8: (R)-3-Hydroxy-3-methyl-2-oxopentanoate <=> (R)-2,3-Dihydroxy-3-methylpentanoate. (R)-2,3-Dihydroxy-3-methylpentanoate + NADP+ <=> (R)-3-Hydroxy-3-methyl-2-oxopentanoate + NADPH + H+ (R05068, EC 1.1.1.86). Catalysed by ketol-acid reductoisomerase: ilvC.
Step 9: (R)-2,3-Dihydroxy-3-methylpentanoate <=> (S)-3-Methyl-2-oxopentanoic acid. (R)-2,3-Dihydroxy-3-methylpentanoate <=> (S)-3-Methyl-2-oxopentanoic acid + H2O (R05070, EC 4.2.1.9). Catalysed by dihydroxy-acid dehydratase: ilvD.
Step 10: (S)-3-Methyl-2-oxopentanoic acid <=> L-Isoleucine. L-Isoleucine + 2-Oxoglutarate <=> (S)-3-Methyl-2-oxopentanoic acid + L-Glutamate (R02199, EC 2.6.1.42). Catalysed by branched-chain amino acid aminotransferase: EXU85_15250.

## Histidine biosynthesis, PRPP => histidine (module M00026, complete in this genome)
Step 1: 5-Phospho-alpha-D-ribose 1-diphosphate <=> 1-(5-Phospho-D-ribosyl)-ATP. 1-(5-Phospho-D-ribosyl)-ATP + Diphosphate <=> ATP + 5-Phospho-alpha-D-ribose 1-diphosphate (R01071, EC 2.4.2.17). Catalysed by ATP phosphoribosyltransferase: EXU85_17695.
Step 2: 1-(5-Phospho-D-ribosyl)-ATP <=> Phosphoribosyl-AMP. 1-(5-Phospho-D-ribosyl)-ATP + H2O <=> Phosphoribosyl-AMP + Diphosphate (R04035, EC 3.6.1.31). Catalysed by phosphoribosyl-AMP cyclohydrolase / phosphoribosyl-ATP pyrophosphohydrolase: EXU85_34965.
Step 3: Phosphoribosyl-AMP <=> 5-(5-Phospho-D-ribosylaminoformimino)-1-(5-phosphoribosyl)-imidazole-4-carboxamide. Phosphoribosyl-AMP + H2O <=> 5-(5-Phospho-D-ribosylaminoformimino)-1-(5-phosphoribosyl)-imidazole-4-carboxamide (R04037, EC 3.5.4.19). Catalysed by phosphoribosyl-AMP cyclohydrolase / phosphoribosyl-ATP pyrophosphohydrolase: EXU85_34965.
Step 4: 5-(5-Phospho-D-ribosylaminoformimino)-1-(5-phosphoribosyl)-imidazole-4-carboxamide <=> N-(5'-Phospho-D-1'-ribulosylformimino)-5-amino-1-(5''-phospho-D-ribosyl)-4-imidazolecarboxamide (R04640, EC 5.3.1.16). Catalysed by phosphoribosylformimino-5-aminoimidazole carboxamide ribotide isomerase: hisA (EXU85_34645).
Step 5: N-(5'-Phospho-D-1'-ribulosylformimino)-5-amino-1-(5''-phospho-D-ribosyl)-4-imidazolecarboxamide <=> D-erythro-1-(Imidazol-4-yl)glycerol 3-phosphate. N-(5'-Phospho-D-1'-ribulosylformimino)-5-amino-1-(5''-phospho-D-ribosyl)-4-imidazolecarboxamide + L-Glutamine <=> D-erythro-1-(Imidazol-4-yl)glycerol 3-phosphate + 1-(5'-Phosphoribosyl)-5-amino-4-imidazolecarboxamide + L-Glutamate (R04558, EC 4.3.2.10). Catalysed by imidazole glycerol-phosphate synthase subunit HisF: hisF (EXU85_34635); imidazole glycerol-phosphate synthase subunit HisH: hisH (EXU85_34650).
Step 6: D-erythro-1-(Imidazol-4-yl)glycerol 3-phosphate <=> 3-(Imidazol-4-yl)-2-oxopropyl phosphate. D-erythro-1-(Imidazol-4-yl)glycerol 3-phosphate <=> 3-(Imidazol-4-yl)-2-oxopropyl phosphate + H2O (R03457, EC 4.2.1.19). Catalysed by imidazoleglycerol-phosphate dehydratase / histidinol-phosphatase: hisB (EXU85_27680).
Step 7: 3-(Imidazol-4-yl)-2-oxopropyl phosphate <=> L-Histidinol phosphate. L-Histidinol phosphate + 2-Oxoglutarate <=> 3-(Imidazol-4-yl)-2-oxopropyl phosphate + L-Glutamate (R03243, EC 2.6.1.9). Catalysed by histidinol-phosphate aminotransferase: hisC (EXU85_17650), EXU85_26950, EXU85_32180.
Step 8: L-Histidinol phosphate <=> L-Histidinol. L-Histidinol phosphate + H2O <=> L-Histidinol + Orthophosphate (R03013, EC 3.1.3.15). Catalysed by imidazoleglycerol-phosphate dehydratase / histidinol-phosphatase: hisB.
Step 9: L-Histidinol <=> L-Histidinal. L-Histidinol + NAD+ <=> L-Histidinal + NADH + H+ (R03012, EC 1.1.1.23). Catalysed by histidinol dehydrogenase: hisD (EXU85_17690).
Step 10: L-Histidinal <=> L-Histidine. L-Histidinal + H2O + NAD+ <=> L-Histidine + NADH + H+ (R01163, EC 1.1.1.23). Catalysed by histidinol dehydrogenase: hisD.

## Lysine biosynthesis, DAP aminotransferase pathway, aspartate => lysine (module M00527, complete in this genome)
Step 1: L-Aspartate <=> 4-Phospho-L-aspartate. ATP + L-Aspartate <=> ADP + 4-Phospho-L-aspartate (R00480, EC 2.7.2.4). Catalysed by aspartate kinase: EXU85_00440, EXU85_34350; bifunctional aspartokinase / homoserine dehydrogenase 1: thrA (EXU85_28865).
Step 2: 4-Phospho-L-aspartate <=> L-Aspartate 4-semialdehyde. L-Aspartate 4-semialdehyde + Orthophosphate + NADP+ <=> 4-Phospho-L-aspartate + NADPH + H+ (R02291, EC 1.2.1.11). Catalysed by aspartate-semialdehyde dehydrogenase: EXU85_01140.
Step 3: L-Aspartate 4-semialdehyde <=> (2S,4S)-4-Hydroxy-2,3,4,5-tetrahydrodipicolinate. L-Aspartate 4-semialdehyde + Pyruvate <=> (2S,4S)-4-Hydroxy-2,3,4,5-tetrahydrodipicolinate + H2O (R10147, EC 4.3.3.7). Catalysed by 4-hydroxy-tetrahydrodipicolinate synthase: EXU85_02735, EXU85_13950, EXU85_19310.
Step 4: (2S,4S)-4-Hydroxy-2,3,4,5-tetrahydrodipicolinate <=> 2,3,4,5-Tetrahydrodipicolinate. 2,3,4,5-Tetrahydrodipicolinate + NAD+ + H2O <=> (2S,4S)-4-Hydroxy-2,3,4,5-tetrahydrodipicolinate + NADH + H+ (R04198, EC 1.17.1.8). Catalysed by 4-hydroxy-tetrahydrodipicolinate reductase: dapB (EXU85_28420). Alternatively: 2,3,4,5-Tetrahydrodipicolinate + NADP+ + H2O <=> (2S,4S)-4-Hydroxy-2,3,4,5-tetrahydrodipicolinate + NADPH + H+ (R04199, EC 1.17.1.8). Catalysed by 4-hydroxy-tetrahydrodipicolinate reductase: dapB.
Step 5: 2,3,4,5-Tetrahydrodipicolinate <=> LL-2,6-Diaminoheptanedioate. LL-2,6-Diaminoheptanedioate + 2-Oxoglutarate <=> 2,3,4,5-Tetrahydrodipicolinate + L-Glutamate + H2O (R07613, EC 2.6.1.83). Catalysed by LL-diaminopimelate aminotransferase: EXU85_33165.
Step 6: LL-2,6-Diaminoheptanedioate <=> meso-2,6-Diaminoheptanedioate (R02735, EC 5.1.1.7). Catalysed by diaminopimelate epimerase: EXU85_12155.
Step 7: meso-2,6-Diaminoheptanedioate <=> L-Lysine. meso-2,6-Diaminoheptanedioate <=> L-Lysine + CO2 (R00451, EC 4.1.1.20). Catalysed by diaminopimelate decarboxylase: lysA (EXU85_28515).

## Tryptophan biosynthesis, chorismate => tryptophan (module M00023, complete in this genome)
Step 1: Chorismate <=> Anthranilate. Chorismate + Ammonia <=> Anthranilate + Pyruvate + H2O (R00985, EC 4.1.3.27). Catalysed by anthranilate synthase component I: EXU85_35015; anthranilate synthase component II: EXU85_09195, EXU85_35010. Alternatively: Chorismate + L-Glutamine <=> Anthranilate + Pyruvate + L-Glutamate (R00986, EC 4.1.3.27). Catalysed by anthranilate synthase component I: EXU85_35015; anthranilate synthase component II: EXU85_09195, EXU85_35010.
Step 2: Anthranilate <=> N-(5-Phospho-D-ribosyl)anthranilate. N-(5-Phospho-D-ribosyl)anthranilate + Diphosphate <=> Anthranilate + 5-Phospho-alpha-D-ribose 1-diphosphate (R01073, EC 2.4.2.18). Catalysed by anthranilate phosphoribosyltransferase: trpD (EXU85_35000).
Step 3: N-(5-Phospho-D-ribosyl)anthranilate <=> 1-(2-Carboxyphenylamino)-1-deoxy-D-ribulose 5-phosphate (R03509, EC 5.3.1.24). Catalysed by phosphoribosylanthranilate isomerase: EXU85_10860, EXU85_28065, EXU85_34990.
Step 4: 1-(2-Carboxyphenylamino)-1-deoxy-D-ribulose 5-phosphate <=> Indoleglycerol phosphate. 1-(2-Carboxyphenylamino)-1-deoxy-D-ribulose 5-phosphate <=> Indoleglycerol phosphate + CO2 + H2O (R03508, EC 4.1.1.48). Catalysed by indole-3-glycerol phosphate synthase: trpC (EXU85_34995).
Step 5: Indoleglycerol phosphate <=> L-Tryptophan. L-Serine + Indoleglycerol phosphate <=> L-Tryptophan + D-Glyceraldehyde 3-phosphate + H2O (R02722, EC 4.2.1.20). Catalysed by tryptophan synthase alpha chain: EXU85_34970; tryptophan synthase beta chain: trpB (EXU85_34975).

## Threonine biosynthesis, aspartate => homoserine => threonine (module M00018, complete in this genome)
Step 1: L-Aspartate <=> 4-Phospho-L-aspartate. Reaction R00480 (EXU85_00440, EXU85_34350, thrA), as in step 1 of module M00527.
Step 2: 4-Phospho-L-aspartate <=> L-Aspartate 4-semialdehyde. Reaction R02291 (EXU85_01140), as in step 2 of module M00527.
Step 3: L-Aspartate 4-semialdehyde <=> L-Homoserine. L-Homoserine + NAD+ <=> L-Aspartate 4-semialdehyde + NADH + H+ (R01773, EC 1.1.1.3). Catalysed by bifunctional aspartokinase / homoserine dehydrogenase 1: thrA. Alternatively: L-Homoserine + NADP+ <=> L-Aspartate 4-semialdehyde + NADPH + H+ (R01775, EC 1.1.1.3). Catalysed by bifunctional aspartokinase / homoserine dehydrogenase 1: thrA.
Step 4: L-Homoserine <=> O-Phospho-L-homoserine. ATP + L-Homoserine <=> ADP + O-Phospho-L-homoserine (R01771, EC 2.7.1.39). Catalysed by homoserine kinase: EXU85_04255.
Step 5: O-Phospho-L-homoserine <=> L-Threonine. O-Phospho-L-homoserine + H2O <=> L-Threonine + Orthophosphate (R01466, EC 4.2.3.1). Catalysed by threonine synthase: EXU85_20845, thrC (EXU85_34720).

## Lycopene biosynthesis, geranylgeranyl-PP => lycopene (module M00097, complete in this genome)
Step 1: Geranylgeranyl diphosphate <=> Prephytoene diphosphate. 2 Geranylgeranyl diphosphate <=> Diphosphate + Prephytoene diphosphate (R02065, EC 2.5.1.32). Catalysed by 15-cis-phytoene synthase: EXU85_31580.
Step 2: Prephytoene diphosphate <=> 15-cis-Phytoene. Prephytoene diphosphate <=> Diphosphate + 15-cis-Phytoene (R04218, EC 2.5.1.32). Catalysed by 15-cis-phytoene synthase: EXU85_31580.
Step 3: 15-cis-Phytoene <=> 15,9'-dicis-Phytofluene. Reaction R09653.
Step 4: 15,9'-dicis-Phytofluene <=> 9,15,9'-tricis-zeta-Carotene. Reaction R09654.
Step 5: 9,15,9'-tricis-zeta-Carotene <=> 9,9'-dicis-zeta-Carotene. Reaction R09655.
Step 6: 9,9'-dicis-zeta-Carotene <=> 7,9,9'-tricis-Neurosporene. Reaction R09656.
Step 7: 7,9,9'-tricis-Neurosporene <=> 7,9,7',9'-tetracis-Lycopene. Reaction R09658.
Step 8: 7,9,7',9'-tetracis-Lycopene <=> Lycopene. Reaction R07512.
Step 9: From the product of step 2: 15-cis-Phytoene <=> all-trans-Phytofluene. 15-cis-Phytoene + Acceptor <=> all-trans-Phytofluene + Reduced acceptor (R09692, EC 1.3.99.28, 1.3.99.29, 1.3.99.31). Catalysed by phytoene desaturase: crtI (EXU85_31575).
Step 10: all-trans-Phytofluene <=> all-trans-zeta-Carotene. all-trans-Phytofluene + Acceptor <=> all-trans-zeta-Carotene + Reduced acceptor (R04787, EC 1.3.99.28, 1.3.99.29, 1.3.99.31). Catalysed by phytoene desaturase: crtI.
Step 11: all-trans-zeta-Carotene <=> all-trans-Neurosporene. all-trans-zeta-Carotene + Reduced acceptor + Oxygen <=> all-trans-Neurosporene + 2 H2O + Acceptor (R04798, EC 1.3.99.26, 1.3.99.28, 1.3.99.31). Catalysed by phytoene desaturase: crtI.
Step 12: all-trans-Neurosporene <=> Lycopene. all-trans-Neurosporene + Reduced acceptor + Oxygen <=> Lycopene + Acceptor + 2 H2O (R04800, EC 1.3.99.26, 1.3.99.31). Catalysed by phytoene desaturase: crtI.

## Leucine biosynthesis, 2-oxoisovalerate => 2-oxoisocaproate (module M00432, complete in this genome)
Step 1: 3-Methyl-2-oxobutanoic acid + Acetyl-CoA <=> alpha-Isopropylmalate. alpha-Isopropylmalate + CoA <=> Acetyl-CoA + 3-Methyl-2-oxobutanoic acid + H2O (R01213, EC 2.3.3.13). Catalysed by 2-isopropylmalate synthase: EXU85_03000.
Step 2: alpha-Isopropylmalate <=> (2R,3S)-3-Isopropylmalate. alpha-Isopropylmalate <=> 2-Isopropylmaleate + H2O (R03968, EC 4.2.1.33). Catalysed by 3-isopropylmalate/(R)-2-methylmalate dehydratase large subunit: leuC (EXU85_03025); 3-isopropylmalate/(R)-2-methylmalate dehydratase small subunit: leuD (EXU85_03020). Then: (2R,3S)-3-Isopropylmalate <=> 2-Isopropylmaleate + H2O (R04001, EC 4.2.1.33). Catalysed by 3-isopropylmalate/(R)-2-methylmalate dehydratase large subunit: leuC; 3-isopropylmalate/(R)-2-methylmalate dehydratase small subunit: leuD.
Step 3: (2R,3S)-3-Isopropylmalate => 4-Methyl-2-oxopentanoate. (2R,3S)-3-Isopropylmalate + NAD+ <=> (2S)-2-Isopropyl-3-oxosuccinate + NADH + H+ (R04426, EC 1.1.1.85). Catalysed by 3-isopropylmalate dehydrogenase: leuB (EXU85_03005), leuB (EXU85_34445). Then: 4-Methyl-2-oxopentanoate + CO2 <=> (2S)-2-Isopropyl-3-oxosuccinate (R01652). Non-enzymatic.

## dTDP-L-Rha biosynthesis, Glc-1P => dTDP-L-Rha (module M00793, complete in this genome)
Step 1: D-Glucose 1-phosphate <=> dTDP-glucose. dTTP + D-Glucose 1-phosphate <=> Diphosphate + dTDP-glucose (R02328, EC 2.7.7.24). Catalysed by glucose-1-phosphate thymidylyltransferase: rfbA (EXU85_02145).
Step 2: dTDP-glucose <=> dTDP-4-oxo-6-deoxy-D-glucose. dTDP-glucose <=> dTDP-4-oxo-6-deoxy-D-glucose + H2O (R06513, EC 4.2.1.46). Catalysed by dTDP-glucose 4,6-dehydratase: rfbB (EXU85_02150), EXU85_27830.
Step 3: dTDP-4-oxo-6-deoxy-D-glucose <=> dTDP-4-dehydro-beta-L-rhamnose (R06514, EC 5.1.3.13). Catalysed by dTDP-4-dehydrorhamnose 3,5-epimerase: rfbC (EXU85_07520), EXU85_13595.
Step 4: dTDP-4-dehydro-beta-L-rhamnose <=> dTDP-L-rhamnose. dTDP-L-rhamnose + NADP+ <=> dTDP-4-dehydro-beta-L-rhamnose + NADPH + H+ (R02777, EC 1.1.1.133). Catalysed by dTDP-4-dehydrorhamnose reductase: EXU85_32270.

## Zeaxanthin biosynthesis, lycopene => beta-carotene => zeaxanthin (module M01045, complete in this genome)
Step 1: Lycopene <=> gamma-Carotene (R05341, EC 5.5.1.19). Catalysed by lycopene beta-cyclase: EXU85_07585.
Step 2: gamma-Carotene <=> beta-Carotene (R03824, EC 5.5.1.19). Catalysed by lycopene beta-cyclase: EXU85_07585.
Step 3: beta-Carotene <=> beta-Cryptoxanthin. beta-Carotene + 2 Reduced ferredoxin + H+ + Oxygen <=> beta-Cryptoxanthin + 2 Oxidized ferredoxin + H2O (R07558, EC 1.14.15.24). Catalysed by beta-carotene 3-hydroxylase: EXU85_01455.
Step 4: beta-Cryptoxanthin <=> Zeaxanthin. beta-Cryptoxanthin + 2 Reduced ferredoxin + H+ + Oxygen <=> Zeaxanthin + 2 Oxidized ferredoxin + H2O (R07559, EC 1.14.15.24). Catalysed by beta-carotene 3-hydroxylase: EXU85_01455.

## Cysteine biosynthesis, serine => cysteine (module M00021, complete in this genome)
Step 1: L-Serine <=> O-Acetyl-L-serine. L-Serine + Acetyl-CoA <=> O-Acetyl-L-serine + CoA (R00586, EC 2.3.1.30). Catalysed by serine O-acetyltransferase: EXU85_12570.
Step 2: O-Acetyl-L-serine + Hydrogen sulfide <=> L-Cysteine. O-Acetyl-L-serine + Hydrogen sulfide <=> L-Cysteine + Acetate (R00897, EC 2.5.1.47). Catalysed by cysteine synthase: cysK (EXU85_12565), EXU85_24360, EXU85_26085, EXU85_31050.

## Riboflavin biosynthesis, plants and bacteria, GTP => riboflavin/FMN/FAD (module M00125, partly present)
Step 1: GTP <=> 2,5-Diamino-6-(5-phospho-D-ribosylamino)pyrimidin-4(3H)-one. GTP + 4 H2O <=> Formate + 2,5-Diamino-6-(5-phospho-D-ribosylamino)pyrimidin-4(3H)-one + 2 Orthophosphate (R00425, EC 3.5.4.25). Catalysed by GTP cyclohydrolase II: ribA (EXU85_15920); 3,4-dihydroxy 2-butanone 4-phosphate synthase / GTP cyclohydrolase II: EXU85_25600.
Step 2: 2,5-Diamino-6-(5-phospho-D-ribosylamino)pyrimidin-4(3H)-one <=> 5-Amino-6-(5'-phosphoribosylamino)uracil. 2,5-Diamino-6-(5-phospho-D-ribosylamino)pyrimidin-4(3H)-one + H2O <=> 5-Amino-6-(5'-phosphoribosylamino)uracil + Ammonia (R03459, EC 3.5.4.26). Catalysed by diaminohydroxyphosphoribosylaminopyrimidine deaminase / 5-amino-6-(5-phosphoribosylamino)uracil reductase: ribD (EXU85_09895).
Step 3: 5-Amino-6-(5'-phosphoribosylamino)uracil <=> 5-Amino-6-(5'-phospho-D-ribitylamino)uracil. 5-Amino-6-(5'-phospho-D-ribitylamino)uracil + NADP+ <=> 5-Amino-6-(5'-phosphoribosylamino)uracil + NADPH + H+ (R03458, EC 1.1.1.193). Catalysed by diaminohydroxyphosphoribosylaminopyrimidine deaminase / 5-amino-6-(5-phosphoribosylamino)uracil reductase: ribD.
Step 4: 5-Amino-6-(5'-phospho-D-ribitylamino)uracil <=> 5-Amino-6-(1-D-ribitylamino)uracil. Reaction R07280.
Step 5: New starting compound: D-Ribulose 5-phosphate <=> L-3,4-Dihydroxybutan-2-one 4-phosphate. D-Ribulose 5-phosphate <=> L-3,4-Dihydroxybutan-2-one 4-phosphate + Formate (R07281, EC 4.1.99.12). Catalysed by 3,4-dihydroxy 2-butanone 4-phosphate synthase / GTP cyclohydrolase II: EXU85_25600.
Step 6: 5-Amino-6-(1-D-ribitylamino)uracil + L-3,4-Dihydroxybutan-2-one 4-phosphate <=> 6,7-Dimethyl-8-(D-ribityl)lumazine. 5-Amino-6-(1-D-ribitylamino)uracil + L-3,4-Dihydroxybutan-2-one 4-phosphate <=> 6,7-Dimethyl-8-(D-ribityl)lumazine + 2 H2O + Orthophosphate (R04457, EC 2.5.1.78). Catalysed by 6,7-dimethyl-8-ribityllumazine synthase: EXU85_00435.
Step 7: 6,7-Dimethyl-8-(D-ribityl)lumazine <=> Riboflavin. 2 6,7-Dimethyl-8-(D-ribityl)lumazine <=> Riboflavin + 5-Amino-6-(1-D-ribitylamino)uracil (R00066, EC 2.5.1.9). Catalysed by riboflavin synthase: EXU85_06200.
Step 8: Riboflavin <=> FMN. ATP + Riboflavin <=> ADP + FMN (R00549, EC 2.7.1.26). Catalysed by riboflavin kinase / FMN adenylyltransferase: EXU85_22145.
Step 9: FMN <=> FAD. ATP + FMN <=> Diphosphate + FAD (R00161, EC 2.7.7.2). Catalysed by riboflavin kinase / FMN adenylyltransferase: EXU85_22145.

## Menaquinone biosynthesis, chorismate (+ polyprenyl-PP) => menaquinol (module M00116, partly present)
Step 1: Chorismate <=> Isochorismate (R01717, EC 5.4.4.2). Catalysed by isochorismate synthase: EXU85_22200.
Step 2: Isochorismate <=> 2-Succinyl-5-enolpyruvyl-6-hydroxy-3-cyclohexene-1-carboxylate. Isochorismate + 2-Oxoglutarate <=> 2-Succinyl-5-enolpyruvyl-6-hydroxy-3-cyclohexene-1-carboxylate + CO2 (R08165, EC 2.2.1.9). Catalysed by 2-succinyl-5-enolpyruvyl-6-hydroxy-3-cyclohexene-1-carboxylate synthase: menD (EXU85_16930).
Step 3: 2-Succinyl-5-enolpyruvyl-6-hydroxy-3-cyclohexene-1-carboxylate <=> (1R,6R)-6-Hydroxy-2-succinylcyclohexa-2,4-diene-1-carboxylate. Reaction R08166.
Step 4: (1R,6R)-6-Hydroxy-2-succinylcyclohexa-2,4-diene-1-carboxylate <=> 2-Succinylbenzoate. 2-Succinylbenzoate + H2O <=> (1R,6R)-6-Hydroxy-2-succinylcyclohexa-2,4-diene-1-carboxylate (R04031, EC 4.2.1.113). Catalysed by o-succinylbenzoate synthase: EXU85_16025.
Step 5: 2-Succinylbenzoate <=> 2-Succinylbenzoyl-CoA. ATP + 2-Succinylbenzoate + CoA <=> AMP + Diphosphate + 2-Succinylbenzoyl-CoA (R04030, EC 6.2.1.26). Catalysed by o-succinylbenzoate---CoA ligase: EXU85_17905.
Step 6: 2-Succinylbenzoyl-CoA <=> 1,4-Dihydroxy-2-naphthoyl-CoA. 2-Succinylbenzoyl-CoA <=> 1,4-Dihydroxy-2-naphthoyl-CoA + H2O (R07263, EC 4.1.3.36). Catalysed by naphthoate synthase: menB (EXU85_17890).
Step 7: 1,4-Dihydroxy-2-naphthoyl-CoA <=> 1,4-Dihydroxy-2-naphthoate. 1,4-Dihydroxy-2-naphthoyl-CoA + H2O <=> 1,4-Dihydroxy-2-naphthoate + CoA (R07262, EC 3.1.2.28). Catalysed by 1,4-dihydroxy-2-naphthoyl-CoA hydrolase: EXU85_20110.
Step 8: 1,4-Dihydroxy-2-naphthoate + all-trans-Polyprenyl diphosphate <=> Demethylmenaquinol. all-trans-Polyprenyl diphosphate + 1,4-Dihydroxy-2-naphthoate <=> Demethylmenaquinol + Diphosphate + CO2 (R10757, EC 2.5.1.74). Catalysed by 1,4-dihydroxy-2-naphthoate polyprenyltransferase: EXU85_30450.
Step 9: Demethylmenaquinol <=> Menaquinol. Demethylmenaquinol + S-Adenosyl-L-methionine <=> Menaquinol + S-Adenosyl-L-homocysteine (R09736, EC 2.1.1.163). Catalysed by demethylmenaquinone methyltransferase / 2-methoxy-6-polyprenyl-1,4-benzoquinol methylase: ubiE (EXU85_03885).

## C5 isoprenoid biosynthesis, non-mevalonate pathway (module M00096, partly present)
Step 1: D-Glyceraldehyde 3-phosphate + Pyruvate <=> 1-Deoxy-D-xylulose 5-phosphate. Pyruvate + D-Glyceraldehyde 3-phosphate <=> 1-Deoxy-D-xylulose 5-phosphate + CO2 (R05636, EC 2.2.1.7). Catalysed by 1-deoxy-D-xylulose-5-phosphate synthase: EXU85_34345.
Step 2: 1-Deoxy-D-xylulose 5-phosphate <=> 2-C-Methyl-D-erythritol 4-phosphate. 2-C-Methyl-D-erythritol 4-phosphate + NADP+ <=> 1-Deoxy-D-xylulose 5-phosphate + NADPH + H+ (R05688, EC 1.1.1.267). Catalysed by 1-deoxy-D-xylulose-5-phosphate reductoisomerase: EXU85_03165.
Step 3: 2-C-Methyl-D-erythritol 4-phosphate <=> 4-(Cytidine 5'-diphospho)-2-C-methyl-D-erythritol. 2-C-Methyl-D-erythritol 4-phosphate + CTP <=> 4-(Cytidine 5'-diphospho)-2-C-methyl-D-erythritol + Diphosphate (R05633, EC 2.7.7.60). Catalysed by 2-C-methyl-D-erythritol 4-phosphate cytidylyltransferase: EXU85_10140.
Step 4: 4-(Cytidine 5'-diphospho)-2-C-methyl-D-erythritol <=> 2-Phospho-4-(cytidine 5'-diphospho)-2-C-methyl-D-erythritol. 4-(Cytidine 5'-diphospho)-2-C-methyl-D-erythritol + ATP <=> 2-Phospho-4-(cytidine 5'-diphospho)-2-C-methyl-D-erythritol + ADP (R05634, EC 2.7.1.148). Catalysed by 4-diphosphocytidyl-2-C-methyl-D-erythritol kinase: EXU85_32695.
Step 5: 2-Phospho-4-(cytidine 5'-diphospho)-2-C-methyl-D-erythritol <=> 2-C-Methyl-D-erythritol 2,4-cyclodiphosphate. 2-Phospho-4-(cytidine 5'-diphospho)-2-C-methyl-D-erythritol <=> 2-C-Methyl-D-erythritol 2,4-cyclodiphosphate + CMP (R05637, EC 4.6.1.12). Catalysed by 2-C-methyl-D-erythritol 2,4-cyclodiphosphate synthase: EXU85_30550.
Step 6: 2-C-Methyl-D-erythritol 2,4-cyclodiphosphate <=> 1-Hydroxy-2-methyl-2-butenyl 4-diphosphate. 2-C-Methyl-D-erythritol 2,4-cyclodiphosphate + 2 Reduced ferredoxin <=> 1-Hydroxy-2-methyl-2-butenyl 4-diphosphate + H2O + 2 Oxidized ferredoxin (R08689, EC 1.17.7.1). Catalysed by (E)-4-hydroxy-3-methylbut-2-enyl-diphosphate synthase: ispG (EXU85_11650). Alternatively: 1-Hydroxy-2-methyl-2-butenyl 4-diphosphate + H2O + Oxidized flavodoxin <=> 2-C-Methyl-D-erythritol 2,4-cyclodiphosphate + Reduced flavodoxin (R10859, EC 1.17.7.3). Catalysed by (E)-4-hydroxy-3-methylbut-2-enyl-diphosphate synthase: ispG.
Step 7: 1-Hydroxy-2-methyl-2-butenyl 4-diphosphate <=> Isopentenyl diphosphate. 1-Hydroxy-2-methyl-2-butenyl 4-diphosphate + 2 Reduced ferredoxin + 2 H+ <=> Isopentenyl diphosphate + 2 Oxidized ferredoxin + H2O (R05884, EC 1.17.7.4). Catalysed by 4-hydroxy-3-methylbut-2-en-1-yl diphosphate reductase: EXU85_01215.
Step 8: Isopentenyl diphosphate <=> Dimethylallyl diphosphate. Reaction R01123.

## Siroheme biosynthesis, glutamyl-tRNA => siroheme (module M00846, partly present)
Step 1: L-Glutamyl-tRNA(Glu) <=> (S)-4-Amino-5-oxopentanoate. Reaction R04109 (EXU85_07335), as in step 2 of module M00121.
Step 2: (S)-4-Amino-5-oxopentanoate <=> 5-Aminolevulinate. Reaction R02272 (hemL), as in step 3 of module M00121.
Step 3: 5-Aminolevulinate <=> Porphobilinogen. Reaction R00036 (hemB), as in step 4 of module M00121.
Step 4: Porphobilinogen <=> Hydroxymethylbilane. Reaction R00084 (hemC), as in step 5 of module M00121.
Step 5: Hydroxymethylbilane <=> Uroporphyrinogen III. Reaction R03165 (EXU85_07665), as in step 6 of module M00121.
Step 6: Uroporphyrinogen III <=> Precorrin 2. 2 S-Adenosyl-L-methionine + Uroporphyrinogen III <=> 2 S-Adenosyl-L-homocysteine + Precorrin 2 (R03194, EC 2.1.1.107). Catalysed by uroporphyrin-III C-methyltransferase: cobA (EXU85_16105), cobA (EXU85_35190).
Step 7: Precorrin 2 <=> Sirohydrochlorin. Precorrin 2 + NAD+ <=> Sirohydrochlorin + NADH + H+ (R03947, EC 1.3.1.76). Catalysed by precorrin-2 dehydrogenase: EXU85_23875.
Step 8: Sirohydrochlorin <=> Siroheme. Reaction R02864.

## Shikimate pathway, phosphoenolpyruvate + erythrose-4P => chorismate (module M00022, partly present)
Step 1: Phosphoenolpyruvate + D-Erythrose 4-phosphate <=> 2-Dehydro-3-deoxy-D-arabino-heptonate 7-phosphate. Reaction R01826.
Step 2: 2-Dehydro-3-deoxy-D-arabino-heptonate 7-phosphate <=> 3-Dehydroquinate. 2-Dehydro-3-deoxy-D-arabino-heptonate 7-phosphate <=> 3-Dehydroquinate + Orthophosphate (R03083, EC 4.2.3.4). Catalysed by 3-dehydroquinate synthase: aroB (EXU85_26905), EXU85_29475.
Step 3: 3-Dehydroquinate <=> 3-Dehydroshikimate. 3-Dehydroquinate <=> 3-Dehydroshikimate + H2O (R03084, EC 4.2.1.10). Catalysed by 3-dehydroquinate dehydratase II: aroQ (EXU85_18495).
Step 4: 3-Dehydroshikimate <=> Shikimate. Reaction R02413.
Step 5: Shikimate <=> Shikimate 3-phosphate. ATP + Shikimate <=> ADP + Shikimate 3-phosphate (R02412, EC 2.7.1.71). Catalysed by shikimate kinase: EXU85_17080.
